One subsystem of AGORA2 Salmonella enterica subsp enterica serovar Newport str SL317, a genome-scale metabolic model of Salmonella enterica subsp enterica serovar Newport str SL317, version 2.01: 18 reactions and 9 genes.

1. Hydrolysis of L-alanyl-L-aspartate, EC 3.4.11.23
   L-alanyl-L-aspartate + H2O ⇌ L-alanine + L-aspartate  (cytosol)
   Genes: (WP_001018214.1 or SNSL317_RS15110) or SNSL317_RS16725 or SNSL317_RS27705 or SNSL317_RS19605 or SNSL317_RS23800 or (WP_000133541.1 or SNSL317_RS24760) or (SNSL317_RS23800 or SNSL317_RS16550)

2. Hydrolysis of L-alanyl-L-glutamine, EC 3.4.11.23
   L-alanyl-L-glutamine + H2O ⇌ L-alanine + L-glutamine  (cytosol)
   Genes: (WP_001018214.1 or SNSL317_RS15110) or SNSL317_RS16725 or SNSL317_RS27705 or SNSL317_RS19605 or SNSL317_RS23800 or (WP_000133541.1 or SNSL317_RS24760) or (SNSL317_RS23800 or SNSL317_RS16550)

3. Hydrolysis of L-alanyl-L-glutamate, EC 3.4.11.23
   L-alanyl-L-glutamate + H2O ⇌ L-alanine + L-glutamate  (cytosol)
   Genes: (SNSL317_RS15110 or WP_001018214.1) or SNSL317_RS16725 or SNSL317_RS27705 or SNSL317_RS19605 or SNSL317_RS23800 or (SNSL317_RS24760 or WP_000133541.1) or (SNSL317_RS16550 or SNSL317_RS23800)

4. Hydrolysis of L-alanylglycine, EC 3.4.11.23
   L-alanylglycine + H2O ⇌ L-alanine + Glycine  (cytosol)
   Genes: (SNSL317_RS15110 or WP_001018214.1) or SNSL317_RS16725 or SNSL317_RS27705 or SNSL317_RS19605 or SNSL317_RS23800 or (SNSL317_RS24760 or WP_000133541.1) or (SNSL317_RS16550 or SNSL317_RS23800)

5. Hydrolysis of L-alanyl-L-histidine, EC 3.4.11.23
   L-alanyl-L-histidine + H2O ⇌ L-alanine + L-histidine  (cytosol)
   Genes: (WP_001018214.1 or SNSL317_RS15110) or SNSL317_RS16725 or SNSL317_RS27705 or SNSL317_RS19605 or SNSL317_RS23800 or (SNSL317_RS24760 or WP_000133541.1) or (SNSL317_RS16550 or SNSL317_RS23800)

6. Hydrolysis of L-alanyl-L-leucine, EC 3.4.11.23
   L-alanyl-L-leucine + H2O ⇌ L-alanine + L-leucine  (cytosol)
   Genes: (WP_001018214.1 or SNSL317_RS15110) or SNSL317_RS16725 or SNSL317_RS27705 or SNSL317_RS19605 or SNSL317_RS23800 or (SNSL317_RS24760 or WP_000133541.1) or (SNSL317_RS16550 or SNSL317_RS23800)

7. Hydrolysis of L-alanyl-L-threonine, EC 3.4.11.23
   L-alanyl-L-threonine + H2O ⇌ L-alanine + L-threonine  (cytosol)
   Genes: (SNSL317_RS15110 or WP_001018214.1) or SNSL317_RS16725 or SNSL317_RS27705 or SNSL317_RS19605 or SNSL317_RS23800 or (SNSL317_RS24760 or WP_000133541.1) or (SNSL317_RS23800 or SNSL317_RS16550)

8. Hydrolysis of L-methionyl-L-alanine, EC 3.4.11.23
   H2O + L-methionyl-L-alanine ⇌ L-alanine + L-methionine  (cytosol)
   Genes: (SNSL317_RS15110 or WP_001018214.1) or SNSL317_RS16725 or SNSL317_RS27705 or SNSL317_RS19605 or SNSL317_RS23800 or (WP_000133541.1 or SNSL317_RS24760) or (SNSL317_RS23800 or SNSL317_RS16550)

9. Hydrolysis of Glycyl-L-methionine, EC 3.4.11.23
   Glycyl-L-methionine + H2O ⇌ Glycine + L-methionine  (cytosol)
   Genes: (WP_001018214.1 or SNSL317_RS15110) or SNSL317_RS16725 or SNSL317_RS27705 or SNSL317_RS19605 or SNSL317_RS23800 or (SNSL317_RS24760 or WP_000133541.1) or (SNSL317_RS16550 or SNSL317_RS23800)

10. Hydrolysis of Glycyl-L-asparagine, EC 3.4.11.23
   Glycyl-L-asparagine + H2O ⇌ L-asparagine + Glycine  (cytosol)
   Genes: (WP_001018214.1 or SNSL317_RS15110) or SNSL317_RS16725 or SNSL317_RS27705 or SNSL317_RS19605 or SNSL317_RS23800 or (WP_000133541.1 or SNSL317_RS24760) or (SNSL317_RS23800 or SNSL317_RS16550)

11. Hydrolysis of Glycyl-L-aspartate, EC 3.4.11.23
   Glycyl-L-aspartate + H2O ⇌ L-aspartate + Glycine  (cytosol)
   Genes: (SNSL317_RS15110 or WP_001018214.1) or SNSL317_RS16725 or SNSL317_RS27705 or SNSL317_RS19605 or SNSL317_RS23800 or (WP_000133541.1 or SNSL317_RS24760) or (SNSL317_RS23800 or SNSL317_RS16550)

12. Hydrolysis of Glycyl-L-glutamine, EC 3.4.11.23
   Glycyl-L-glutamine + H2O ⇌ L-glutamine + Glycine  (cytosol)
   Genes: (WP_001018214.1 or SNSL317_RS15110) or SNSL317_RS16725 or SNSL317_RS27705 or SNSL317_RS19605 or SNSL317_RS23800 or (SNSL317_RS24760 or WP_000133541.1) or (SNSL317_RS23800 or SNSL317_RS16550)

13. Hydrolysis of Glycyl-L-glutamate, EC 3.4.11.23
   Glycyl-L-glutamate + H2O ⇌ L-glutamate + Glycine  (cytosol)
   Genes: (WP_001018214.1 or SNSL317_RS15110) or SNSL317_RS16725 or SNSL317_RS27705 or SNSL317_RS19605 or SNSL317_RS23800 or (SNSL317_RS24760 or WP_000133541.1) or (SNSL317_RS23800 or SNSL317_RS16550)

14. Hydrolysis of Glycylleucine, EC 3.4.11.2
   Glycylleucine + H2O ⇌ Glycine + L-leucine  (cytosol)
   Genes: (SNSL317_RS15110 or WP_001018214.1) or SNSL317_RS16725 or SNSL317_RS27705 or SNSL317_RS19605 or SNSL317_RS23800 or (SNSL317_RS24760 or WP_000133541.1) or (SNSL317_RS16550 or SNSL317_RS23800)

15. Hydrolysis of Glycylphenylalanine, EC 3.4.11.2
   Glycylphenylalanine + H2O ⇌ Glycine + L-phenylalanine  (cytosol)
   Genes: (WP_001018214.1 or SNSL317_RS15110) or SNSL317_RS16725 or SNSL317_RS27705 or SNSL317_RS19605 or SNSL317_RS23800 or (SNSL317_RS24760 or WP_000133541.1) or (SNSL317_RS16550 or SNSL317_RS23800)

16. Hydrolysis of Prolylglycine, EC 3.4.13.18
   Glycylproline + H2O ⇌ Glycine + L-proline  (cytosol)
   Genes: (SNSL317_RS15110 or WP_001018214.1) or SNSL317_RS16725 or SNSL317_RS27705 or SNSL317_RS19605 or SNSL317_RS23800 or (WP_000133541.1 or SNSL317_RS24760) or (SNSL317_RS23800 or SNSL317_RS16550)

17. Hydrolysis of Glycyl-L-tyrosine, EC 3.4.11.23
   Glycyl-L-tyrosine + H2O ⇌ Glycine + L-tyrosine  (cytosol)
   Genes: (SNSL317_RS15110 or WP_001018214.1) or SNSL317_RS16725 or SNSL317_RS27705 or SNSL317_RS19605 or SNSL317_RS23800 or (WP_000133541.1 or SNSL317_RS24760) or (SNSL317_RS16550 or SNSL317_RS23800)

18. Gly-Cys aminopeptidase
   Gly-Cys + H2O → L-cysteine + Glycine  (cytosol)
   Genes: (WP_001018214.1 or SNSL317_RS15110) or SNSL317_RS16725 or SNSL317_RS27705 or SNSL317_RS19605 or SNSL317_RS23800 or (WP_000133541.1 or SNSL317_RS24760) or (SNSL317_RS16550 or SNSL317_RS23800)

Genes: WP_001018214.1, SNSL317_RS15110, SNSL317_RS16725, SNSL317_RS27705, SNSL317_RS19605, SNSL317_RS23800, WP_000133541.1, SNSL317_RS24760, SNSL317_RS16550

Subsystem: Peptide metabolism